One subsystem of filtered-Reactions.tbl (DriesClose/Validation-PaRMMoSaHN), a genome-scale metabolic model of an organism or community that the file does not name: 15 reactions and 3 genes.

1. ATP:2'-deoxy-5-hydroxymethylcytidine-5'-diphosphate phosphotransferase, EC 2.7.4.6
   ATP + 2'-Deoxy-5-hydroxymethylcytidine-5'-diphosphate <=> ADP + 2'-Deoxy-5-hydroxymethylcytidine-5'-triphosphate  (cytosol)
   Genes: OCPOBL_24870

2. ATP:UDP phosphotransferase, EC 2.7.4.6
   ATP + UDP <=> ADP + UTP  (cytosol)
   Genes: OCPOBL_24870

3. ATP:GDP phosphotransferase, EC 2.7.4.6
   ATP + GDP <=> ADP + GTP  (cytosol)
   Genes: OCPOBL_24870

4. ATP:nucleoside-diphosphate phosphotransferase, EC 2.7.4.6
   ATP + NDP <=> ADP + NTP  (cytosol)
   Genes: OCPOBL_24870

5. ATP:GTP 3'-diphosphotransferase, EC 2.7.6.5
   ATP + GTP => 2 H+ + AMP + Guanosine 5'-triphosphate,3'-diphosphate  (cytosol)
   Genes: OCPOBL_06385 or OCPOBL_10815

6. ATP:CDP phosphotransferase, EC 2.7.4.6
   ATP + CDP <=> ADP + CTP  (cytosol)
   Genes: OCPOBL_24870

7. ATP:IDP phosphotransferase, EC 2.7.4.6
   ATP + IDP <=> ADP + ITP  (cytosol)
   Genes: OCPOBL_24870

8. ATP:dADP phosphotransferase, EC 2.7.4.6
   ATP + dADP <=> ADP + dATP  (cytosol)
   Genes: OCPOBL_24870

9. ATP:dGDP phosphotransferase, EC 2.7.4.6
   ATP + dGDP <=> ADP + dGTP  (cytosol)
   Genes: OCPOBL_24870

10. ATP:dTDP phosphotransferase, EC 2.7.4.6
   ATP + dTDP <=> ADP + TTP  (cytosol)
   Genes: OCPOBL_24870

11. ATP:dCDP phosphotransferase, EC 2.7.4.6
   ATP + dCDP <=> ADP + dCTP  (cytosol)
   Genes: OCPOBL_24870

12. ATP:dUDP phosphotransferase, EC 2.7.4.6
   ATP + dUDP <=> ADP + dUTP  (cytosol)
   Genes: OCPOBL_24870

13. ATP:dIDP phosphotransferase, EC 2.7.4.6
   ATP + dIDP <=> ADP + dITP  (cytosol)
   Genes: OCPOBL_24870

14. GDP diphosphokinase, EC 2.7.6.5
   ATP + GDP => 2 H+ + AMP + Guanosine 3',5'-bis(diphosphate)  (cytosol)
   Genes: OCPOBL_06385 or OCPOBL_10815

15. guanosine-3',5'-bis(diphosphate) 3'-diphosphohydrolase, EC 3.1.7.2
   H2O + Guanosine 3',5'-bis(diphosphate) => PPi + GDP  (cytosol)
   Genes: OCPOBL_10815

Genes: OCPOBL_24870, OCPOBL_10815, OCPOBL_06385

Subsystem: ppGpp biosynthesis